Lactobacillus saerimneri 30a (Tjmoutinho/Lactobacillus): Fatty acid biosynthesis
Organism: Ligilactobacillus saerimneri 30a
18 reactions and 5 genes.
The model file names no subsystems; reactions are grouped by the subsystem or pathway that their identifiers have in BiGG, VMH, KEGG or MetaCyc, so a group may be only a fragment of its pathway.

1. Dodecanoyl-[acyl-carrier protein]:malonyl-CoA C-acyltransferase(decarboxylating, oxoacyl- and enoyl-reducing), EC 1.3.1.9, 2.3.1.86
   NADH + 2 H+ + (2E)-Dodecenoyl-[acp] => NAD + Dodecanoyl-ACP  (cytosol)
   Genes: 1227363_._6_._peg_._215

2. dodecanoyl-[acyl-carrier-protein]:malonyl-[acyl-carrier-protein] C-acyltransferase (decarboxylating), EC 2.3.1.179, 2.3.1.180, 2.3.1.41
   Dodecanoyl-ACP + Malonyl-acyl-carrierprotein- => CO2 + 3-oxotetradecanoyl-acp + ACP  (cytosol)
   Genes: (1227363_._6_._peg_._225 or 1227363_._6_._peg_._750) and 1227363_._6_._peg_._221

3. [Acyl-carrier-protein] acetyltransferase
   CoA + H+ + hexadecanoyl-acp <=> Palmitoyl-CoA + ACP  (cytosol)
   Genes: 1227363_._6_._peg_._223

4. Malonyl-CoA:[acyl-carrier-protein] S-malonyltransferase, EC 2.3.1.39, 2.3.1.85, 2.3.1.86
   H+ + Malonyl-CoA + ACP <=> CoA + Malonyl-acyl-carrierprotein-  (cytosol)
   Genes: 1227363_._6_._peg_._223

5. butyryl-[acyl-carrier protein]:malonyl-[acyl-carrier-protein] C-acyltransferase (decarboxylating), EC 2.3.1.179, 2.3.1.180, 2.3.1.41
   Butyryl-ACP + Malonyl-acyl-carrierprotein- => CO2 + 3-Oxohexanoyl-[acp] + ACP  (cytosol)
   Genes: (1227363_._6_._peg_._225 or 1227363_._6_._peg_._750) and 1227363_._6_._peg_._221

6. acetyl-CoA:[acyl-carrier-protein] S-acetyltransferase, EC 2.3.1.179, 2.3.1.180, 2.3.1.38
   Acetyl-CoA + ACP <=> CoA + Acetyl-ACP  (cytosol)
   Genes: (1227363_._6_._peg_._225 or 1227363_._6_._peg_._750) and 1227363_._6_._peg_._221

7. Acyl-[acyl-carrier-protein]:malonyl-[acyl-carrier-protein] C-acyltransferase (decarboxylating), EC 2.3.1.179, 2.3.1.180, 2.3.1.41
   Malonyl-acyl-carrierprotein- + Acetyl-ACP => CO2 + Acetoacetyl-ACP + ACP  (cytosol)
   Genes: (1227363_._6_._peg_._225 or 1227363_._6_._peg_._750) and 1227363_._6_._peg_._221

8. hexanoyl-[acyl-carrier protein]:malonyl-[acyl-carrier-protein] C-acyltransferase (decarboxylating), EC 2.3.1.179, 2.3.1.180, 2.3.1.41
   H+ + Hexanoyl-ACP + Malonyl-acyl-carrierprotein- => CO2 + 3-oxooctanoyl-acp + ACP  (cytosol)
   Genes: (1227363_._6_._peg_._225 or 1227363_._6_._peg_._750) and 1227363_._6_._peg_._221

9. Decanoyl-[acyl-carrier protein]:malonyl-[acyl-carrier-protein] C-acyltransferase (decarboxylating), EC 2.3.1.179, 2.3.1.180, 2.3.1.41
   Decanoyl-ACP + Malonyl-acyl-carrierprotein- => CO2 + 3-oxododecanoyl-acp + ACP  (cytosol)
   Genes: (1227363_._6_._peg_._225 or 1227363_._6_._peg_._750) and 1227363_._6_._peg_._221

10. Tetradecanoyl-[acyl-carrier protein]:malonyl-[acyl-carrier-protein] C-acyltransferase (decarboxylating), EC 2.3.1.179, 2.3.1.180, 2.3.1.41
   Myristoyl-ACP + Malonyl-acyl-carrierprotein- => CO2 + 3-oxohexadecanoyl-acp + ACP  (cytosol)
   Genes: (1227363_._6_._peg_._225 or 1227363_._6_._peg_._750) and 1227363_._6_._peg_._221

11. Octanoyl-[acyl-carrier protein]:malonyl-[acyl-carrier-protein] C-acyltransferase (decarboxylating), EC 2.3.1.179, 2.3.1.180, 2.3.1.41
   Octanoyl-ACP + Malonyl-acyl-carrierprotein- => CO2 + 3-oxodecanoyl-acp + ACP  (cytosol)
   Genes: (1227363_._6_._peg_._225 or 1227363_._6_._peg_._750) and 1227363_._6_._peg_._221

12. Decanoyl-[acyl-carrier protein]:malonyl-CoA C-acyltransferase(decarboxylating, oxoacyl- and enoyl-reducing), EC 1.3.1.9, 2.3.1.86
   NADH + 2 H+ + (2E)-Decenoyl-[acp] => NAD + Decanoyl-ACP  (cytosol)
   Genes: 1227363_._6_._peg_._215

13. Butyryl-[acyl-carrier protein]:malonyl-CoA C-acyltransferase(decarboxylating, oxoacyl- and enoyl-reducing), EC 1.3.1.9, 2.3.1.86
   NADH + 2 H+ + But-2-enoyl-[acyl-carrier protein] => NAD + Butyryl-ACP  (cytosol)
   Genes: 1227363_._6_._peg_._215

14. rxn07579, EC 1.3.1.-, 1.3.1.9
   NADH + H+ + (2E)-Octadecenoyl-[acp] <=> NAD + Stearoyl-[acyl-carrier protein]  (cytosol)
   Genes: 1227363_._6_._peg_._215

15. Octanoyl-[acyl-carrier protein]:malonyl-CoA C-acyltransferase(decarboxylating, oxoacyl- and enoyl-reducing), EC 1.3.1.9, 2.3.1.86
   NADH + H+ + (2E)-Octenoyl-[acp] => NAD + Octanoyl-ACP  (cytosol)
   Genes: 1227363_._6_._peg_._215

16. Hexadecanoyl-[acyl-carrier protein]:malonyl-CoA C-acyltransferase(decarboxylating, oxoacyl- and enoyl-reducing), EC 1.3.1.9, 2.3.1.86
   NADH + H+ + (2E)-Hexadecenoyl-[acp] => NAD + hexadecanoyl-acp  (cytosol)
   Genes: 1227363_._6_._peg_._215

17. Tetradecanoyl-[acyl-carrier protein]:malonyl-CoA C-acyltransferase(decarboxylating, oxoacyl- and enoyl-reducing), EC 1.3.1.9, 2.3.1.86
   NADH + 2 H+ + (2E)-Tetradecenoyl-[acp] => NAD + Myristoyl-ACP  (cytosol)
   Genes: 1227363_._6_._peg_._215

18. Hexanoyl-[acyl-carrier protein]:malonyl-CoA C-acyltransferase(decarboxylating, oxoacyl- and enoyl-reducing), EC 1.3.1.9, 2.3.1.86
   NADH + H+ + (2E)-Hexenoyl-[acp] => NAD + Hexanoyl-ACP  (cytosol)
   Genes: 1227363_._6_._peg_._215